One subsystem of KBase model GCF_000204155.1, a genome-scale metabolic model of Micromonospora maris AB-18-032: 90 reactions and 16 genes.
The model file names no subsystems; reactions are grouped by the subsystem or pathway that their identifiers have in BiGG, VMH, KEGG or MetaCyc, so a group may be only a fragment of its pathway.

1. Lysophospholipase L1 (2-acylglycerophosphoethanolamine, n-C16:1) (periplasm), EC 3.1.1.5
   H2O + 1-Acyl-sn-glycero-3-phosphoethanolamine hexadec-9-enoyl <-> H+ + Glycerophosphoethanolamine + hexadecenoate  (cytosol)
   Genes: VAB18032_RS23930

2. Lysophospholipase L2 (2-acylglycerophosphoethanolamine, n-C12:0), EC 3.1.1.5
   H2O + 2-Acyl-sn-glycero-3-phosphoethanolamine dodecanoyl <-> H+ + Glycerophosphoethanolamine + ddca  (cytosol)
   Genes: VAB18032_RS23930

3. Lysophospholipase L1 (2-acylglycerophosphoethanolamine, n-C18:1) (periplasm), EC 3.1.1.5
   H2O + L-2-Lysophosphatidylethanolamine <-> H+ + Glycerophosphoethanolamine + octadecenoate  (cytosol)
   Genes: VAB18032_RS23930

4. Lysophospholipase L2 (2-acylglycerophosphoethanolamine, n-C16:0), EC 3.1.1.5
   H2O + 2-Acyl-sn-glycero-3-phosphoethanolamine (n-C16:0) <-> H+ + Palmitate + Glycerophosphoethanolamine  (cytosol)
   Genes: VAB18032_RS23930

5. Lysophospholipase L1 (2-acylglycerophosphotidate, n-C16:0) (periplasm), EC 3.1.1.5
   H2O + 1-hexadecanoyl-sn-glycerol 3-phosphate <-> 2 H+ + Glycerol-3-phosphate + Palmitate  (cytosol)
   Genes: VAB18032_RS23930

6. Lysophospholipase L2 (2-acylglycerophosphotidate, n-C12:0), EC 3.1.1.5
   H2O + 2-dodecanoyl-sn-glycerol 3-phosphate <-> 2 H+ + Glycerol-3-phosphate + ddca  (cytosol)
   Genes: VAB18032_RS23930

7. Lysophospholipase L1 (2-acylglycerophosphotidate, n-C12:0) (periplasm), EC 3.1.1.5
   H2O + 1-dodecanoyl-sn-glycerol 3-phosphate <-> H+ + Glycerol-3-phosphate + ddca  (cytosol)
   Genes: VAB18032_RS23930

8. Lysophospholipase L2 (2-acylglycerophosphotidate, n-C18:1), EC 3.1.1.5
   H2O + 2-octadec-11-enoyl-sn-glycerol 3-phosphate <-> 2 H+ + Glycerol-3-phosphate + octadecenoate  (cytosol)
   Genes: VAB18032_RS23930

9. Lysophospholipase L1 (2-acylglycerophosphotidate, n-C18:1) (periplasm), EC 3.1.1.5
   H2O + 1-octadec-11-enoyl-sn-glycerol 3-phosphate <-> 2 H+ + Glycerol-3-phosphate + octadecenoate  (cytosol)
   Genes: VAB18032_RS23930

10. sn-Glycerol-3-phosphate:NADP+ 2-oxidoreductase, EC 1.1.1.94
   NADP + Glycerol-3-phosphate <-> NADPH + H+ + Glycerone-phosphate  (cytosol)
   Genes: VAB18032_RS06830

11. sn-Glycerol-3-phosphate:NAD+ 2-oxidoreductase, EC 1.1.1.8, 1.1.1.94
   NAD + Glycerol-3-phosphate <-> NADH + H+ + Glycerone-phosphate  (cytosol)
   Genes: VAB18032_RS06830

12. glycerol-3-phosphate acyltransferase (C18:0), EC 2.3.1.15
   H+ + Glycerol-3-phosphate + Octadecanoyl-ACP -> ACP + 1-octadecanoyl-sn-glycerol 3-phosphate  (cytosol)
   Genes: VAB18032_RS06935

13. Lysophospholipase L1 (2-acylglycerophosphotidate, n-C18:0) (periplasm), EC 3.1.1.5
   H2O + 1-octadecanoyl-sn-glycerol 3-phosphate <-> H+ + Glycerol-3-phosphate + ocdca  (cytosol)
   Genes: VAB18032_RS23930

14. Phosphatidylglycerol synthase (n-C16:0), EC 2.7.8.5
   Glycerol-3-phosphate + CDP-1,2-dihexadecanoylglycerol <-> CMP + Phosphatidylglycerophosphate dihexadecanoyl  (cytosol)
   Genes: VAB18032_RS16070 and VAB18032_RS07565 and VAB18032_RS09955 and VAB18032_RS21940

15. Phosphatidylglycerol synthase (n-C18:1), EC 2.7.8.5
   Glycerol-3-phosphate + CDP-1,2-dioctadec-11-enoylglycerol <-> CMP + Phosphatidylglycerophosphate dioctadec-11-enoyl  (cytosol)
   Genes: VAB18032_RS09955 and VAB18032_RS07565 and VAB18032_RS16070 and VAB18032_RS21940

16. Lysophospholipase L2 (2-acylglycerophosphotidate, n-C18:0), EC 3.1.1.5
   H2O + 2-octadecanoyl-sn-glycerol 3-phosphate <-> 2 H+ + Glycerol-3-phosphate + ocdca  (cytosol)
   Genes: VAB18032_RS23930

17. Lysophospholipase L2 (2-acylglycerophosphotidate, n-C16:1), EC 3.1.1.5
   H2O + 2-hexadec-9-enoyl-sn-glycerol 3-phosphate <-> 2 H+ + Glycerol-3-phosphate + hexadecenoate  (cytosol)
   Genes: VAB18032_RS23930

18. glycerol-3-phosphate acyltransferase (C12:0), EC 2.3.1.15
   Glycerol-3-phosphate + Dodecanoyl-ACP -> ACP + 1-dodecanoyl-sn-glycerol 3-phosphate  (cytosol)
   Genes: VAB18032_RS06935

19. 1-tetradecanoyl-sn-glycerol 3-phosphate O-acyltransferase (n-C12:0), EC 2.3.1.51
   H+ + Dodecanoyl-ACP + 1-dodecanoyl-sn-glycerol 3-phosphate -> ACP + 1,2-didodecanoyl-sn-glycerol 3-phosphate  (cytosol)
   Genes: VAB18032_RS06825 and VAB18032_RS23530 and VAB18032_RS24940 and VAB18032_RS24120

20. CDP-diacylglycerol synthetase (n-C12:0), EC 2.7.7.41
   CTP + 1,2-didodecanoyl-sn-glycerol 3-phosphate <-> PPi + H+ + CDP-1,2-didodecanoylglycerol  (cytosol)
   Genes: VAB18032_RS07150

21. Phosphatidylserine syntase (n-C12:0), EC 2.7.8.8
   L-Serine + CDP-1,2-didodecanoylglycerol -> CMP + 2 H+ + phosphatidylserine didodecanoyl  (cytosol)
   Genes: VAB18032_RS25715

22. Phosphatidylserine decarboxylase (n-C12:0), EC 4.1.1.65
   2 H+ + phosphatidylserine didodecanoyl <-> CO2 + phosphatidylethanolamine didodecanoyl  (cytosol)
   Genes: VAB18032_RS25710

23. Phosphatidylglycerol synthase (n-C12:0), EC 2.7.8.5
   Glycerol-3-phosphate + CDP-1,2-didodecanoylglycerol <-> CMP + Phosphatidylglycerophosphate didodecanoyl  (cytosol)
   Genes: VAB18032_RS16070 and VAB18032_RS07565 and VAB18032_RS09955 and VAB18032_RS21940

24. Phosphatidylglycerol synthase (n-C18:0), EC 2.7.8.5
   Glycerol-3-phosphate + CDP-1,2-dioctadecanoylglycerol <-> CMP + Phosphatidylglycerophosphate dioctadecanoyl  (cytosol)
   Genes: VAB18032_RS16070 and VAB18032_RS07565 and VAB18032_RS09955 and VAB18032_RS21940

25. phosphatidylglycerol phosphate phosphatase (n-C18:0), EC 3.1.3.27
   H2O + Phosphatidylglycerophosphate dioctadecanoyl -> Phosphate + H+ + Phosphatidylglycerol dioctadecanoyl  (cytosol)

26. Lysophospholipase L2 (2-acylglycerophosphotidate, n-C16:0), EC 3.1.1.5
   H2O + 2-hexadecanoyl-sn-glycerol 3-phosphate <-> 2 H+ + Glycerol-3-phosphate + Palmitate  (cytosol)
   Genes: VAB18032_RS23930

27. glycerol-3-phosphate acyltransferase (C14:0), EC 2.3.1.15
   Glycerol-3-phosphate + Myristoyl-ACP -> ACP + 1-tetradecanoyl-sn-glycerol 3-phosphate  (cytosol)
   Genes: VAB18032_RS06935

28. 1-tetradecanoyl-sn-glycerol 3-phosphate O-acyltransferase (n-C14:0), EC 2.3.1.51
   H+ + Myristoyl-ACP + 1-tetradecanoyl-sn-glycerol 3-phosphate -> ACP + 1,2-ditetradecanoyl-sn-glycerol 3-phosphate  (cytosol)
   Genes: VAB18032_RS06825 and VAB18032_RS23530 and VAB18032_RS24940 and VAB18032_RS24120

29. CDP-diacylglycerol synthetase (n-C14:0), EC 2.7.7.41
   CTP + 1,2-ditetradecanoyl-sn-glycerol 3-phosphate <-> PPi + H+ + CDP-1,2-ditetradecanoylglycerol  (cytosol)
   Genes: VAB18032_RS07150

30. Phosphatidylserine syntase (n-C14:0), EC 2.7.8.8
   L-Serine + CDP-1,2-ditetradecanoylglycerol -> CMP + 2 H+ + phosphatidylserine ditetradecanoyl  (cytosol)
   Genes: VAB18032_RS25715

31. Phosphatidylserine decarboxylase (n-C14:0), EC 4.1.1.65
   2 H+ + phosphatidylserine ditetradecanoyl <-> CO2 + phosphatidylethanolamine ditetradecanoyl  (cytosol)
   Genes: VAB18032_RS25710

32. Phosphatidylglycerol synthase (n-C14:0), EC 2.7.8.5
   Glycerol-3-phosphate + CDP-1,2-ditetradecanoylglycerol <-> CMP + Phosphatidylglycerophosphate ditetradecanoyl  (cytosol)
   Genes: VAB18032_RS09955 and VAB18032_RS07565 and VAB18032_RS16070 and VAB18032_RS21940

33. Lysophospholipase L1 (2-acylglycerophosphotidate, n-C14:0) (periplasm), EC 3.1.1.5
   H2O + 1-tetradecanoyl-sn-glycerol 3-phosphate <-> H+ + Glycerol-3-phosphate + Myristic acid  (cytosol)
   Genes: VAB18032_RS23930

34. glycerol-3-phosphate acyltransferase (C18:1), EC 2.3.1.15
   2 H+ + Glycerol-3-phosphate + Octadecenoyl-ACP -> ACP + 1-octadec-11-enoyl-sn-glycerol 3-phosphate  (cytosol)
   Genes: VAB18032_RS06935

35. 1-octadec-7-enoyl-sn-glycerol 3-phosphate O-acyltransferase (n-C18:1), EC 2.3.1.51
   H+ + Octadecenoyl-ACP + 1-octadec-11-enoyl-sn-glycerol 3-phosphate -> ACP + 1,2-dioctadec-11-enoyl-sn-glycerol 3-phosphate  (cytosol)
   Genes: VAB18032_RS06825 and VAB18032_RS23530 and VAB18032_RS24940 and VAB18032_RS24120

36. CDP-diacylglycerol synthetase (n-C18:1), EC 2.7.7.41
   CTP + 1,2-dioctadec-11-enoyl-sn-glycerol 3-phosphate <-> PPi + H+ + CDP-1,2-dioctadec-11-enoylglycerol  (cytosol)
   Genes: VAB18032_RS07150

37. Phosphatidylserine syntase (n-C18:1), EC 2.7.8.8
   L-Serine + CDP-1,2-dioctadec-11-enoylglycerol -> CMP + 2 H+ + phosphatidylserine dioctadec-11-enoyl  (cytosol)
   Genes: VAB18032_RS25715

38. Phosphatidylserine decarboxylase (n-C18:1), EC 4.1.1.65
   2 H+ + phosphatidylserine dioctadec-11-enoyl <-> CO2 + phosphatidylethanolamine dioctadec-11-enoyl  (cytosol)
   Genes: VAB18032_RS25710

39. Phosphatidylglycerol synthase (n-C14:1), EC 2.7.8.5
   Glycerol-3-phosphate + CDP-1,2-ditetradec-7-enoylglycerol <-> CMP + Phosphatidylglycerophosphate ditetradec-7-enoyl  (cytosol)
   Genes: VAB18032_RS09955 and VAB18032_RS07565 and VAB18032_RS16070 and VAB18032_RS21940

40. Lysophospholipase L2 (2-acylglycerophosphotidate, n-C14:0), EC 3.1.1.5
   H2O + 2-tetradecanoyl-sn-glycerol 3-phosphate <-> 2 H+ + Glycerol-3-phosphate + Myristic acid  (cytosol)
   Genes: VAB18032_RS23930

41. glycerol-3-phosphate acyltransferase (C14:1), EC 2.3.1.15
   2 H+ + Glycerol-3-phosphate + Tetradecenoyl-ACP -> ACP + 1-tetradec-7-enoyl-sn-glycerol 3-phosphate  (cytosol)
   Genes: VAB18032_RS06935

42. Lysophospholipase L1 (2-acylglycerophosphotidate, n-C14:1) (periplasm), EC 3.1.1.5
   H2O + 1-tetradec-7-enoyl-sn-glycerol 3-phosphate -> 2 H+ + Glycerol-3-phosphate + tetradecenoate  (cytosol)
   Genes: VAB18032_RS23930

43. glycerol-3-phosphate acyltransferase (C16:1), EC 2.3.1.15
   2 H+ + Glycerol-3-phosphate + Hexadecenoyl-ACP -> ACP + 1-hexadec-9-enoyl-sn-glycerol 3-phosphate  (cytosol)
   Genes: VAB18032_RS06935

44. 1-hexadec-7-enoyl-sn-glycerol 3-phosphate O-acyltransferase (n-C16:1), EC 2.3.1.51
   H+ + Hexadecenoyl-ACP + 1-hexadec-9-enoyl-sn-glycerol 3-phosphate -> ACP + 1,2-dihexadec-9-enoyl-sn-glycerol 3-phosphate  (cytosol)
   Genes: VAB18032_RS06825 and VAB18032_RS23530 and VAB18032_RS24940 and VAB18032_RS24120

45. CDP-diacylglycerol synthetase (n-C16:1), EC 2.7.7.41
   CTP + 1,2-dihexadec-9-enoyl-sn-glycerol 3-phosphate <-> PPi + H+ + CDP-1,2-dihexadec-9-enoylglycerol  (cytosol)
   Genes: VAB18032_RS07150

46. Phosphatidylserine syntase (n-C16:1), EC 2.7.8.8
   L-Serine + CDP-1,2-dihexadec-9-enoylglycerol -> CMP + 2 H+ + phosphatidylserine dihexadec-9-enoyl  (cytosol)
   Genes: VAB18032_RS25715

47. Phosphatidylserine decarboxylase (n-C16:1), EC 4.1.1.65
   2 H+ + phosphatidylserine dihexadec-9-enoyl <-> CO2 + phosphatidylethanolamine dihexadec-9enoyl  (cytosol)
   Genes: VAB18032_RS25710

48. Phosphatidylglycerol synthase (n-C16:1), EC 2.7.8.5
   Glycerol-3-phosphate + CDP-1,2-dihexadec-9-enoylglycerol <-> CMP + Phosphatidylglycerophosphate dihexadec-9-enoyl  (cytosol)
   Genes: VAB18032_RS16070 and VAB18032_RS07565 and VAB18032_RS09955 and VAB18032_RS21940

49. Lysophospholipase L1 (2-acylglycerophosphotidate, n-C16:1) (periplasm), EC 3.1.1.5
   H2O + 1-hexadec-9-enoyl-sn-glycerol 3-phosphate <-> 2 H+ + Glycerol-3-phosphate + hexadecenoate  (cytosol)
   Genes: VAB18032_RS23930

50. glycerol-3-phosphate acyltransferase (C16:0), EC 2.3.1.15
   2 H+ + Glycerol-3-phosphate + Palmitoyl-ACP -> ACP + 1-hexadecanoyl-sn-glycerol 3-phosphate  (cytosol)
   Genes: VAB18032_RS06935

51. 1-hexadecanoyl-sn-glycerol 3-phosphate O-acyltransferase (n-C16:0), EC 2.3.1.51
   H+ + Palmitoyl-ACP + 1-hexadecanoyl-sn-glycerol 3-phosphate -> ACP + 1,2-dihexadecanoyl-sn-glycerol 3-phosphate  (cytosol)
   Genes: VAB18032_RS06825 and VAB18032_RS23530 and VAB18032_RS24940 and VAB18032_RS24120

52. CDP-diacylglycerol synthetase (n-C16:0), EC 2.7.7.41
   CTP + 1,2-dihexadecanoyl-sn-glycerol 3-phosphate <-> PPi + H+ + CDP-1,2-dihexadecanoylglycerol  (cytosol)
   Genes: VAB18032_RS07150

53. Phosphatidylserine syntase (n-C16:0), EC 2.7.8.8
   L-Serine + CDP-1,2-dihexadecanoylglycerol -> CMP + 2 H+ + phosphatidylserine dihexadecanoyl  (cytosol)
   Genes: VAB18032_RS25715

54. Phosphatidylserine decarboxylase (n-C16:0), EC 4.1.1.65
   2 H+ + phosphatidylserine dihexadecanoyl <-> CO2 + phosphatidylethanolamine dihexadecanoyl  (cytosol)
   Genes: VAB18032_RS25710

55. Lysophospholipase L1 (2-acylglycerophosphoglycerol, n-C16:1) (periplasm), EC 3.1.1.5
   H2O + 1-Acyl-sn-glycero-3-phosphoglycerol hexadec-9-enoyl <-> H+ + Glycerophosphoglycerol + hexadecenoate  (cytosol)
   Genes: VAB18032_RS23930

56. Glycerophosphodiester phosphodiesterase (Glycerophosphoglycerol), EC 3.1.4.46
   H2O + Glycerophosphoglycerol -> H+ + Glycerol-3-phosphate + Glycerol  (cytosol)
   Genes: VAB18032_RS29100 and VAB18032_RS15795

57. Lysophospholipase L2 (2-acylglycerophosphoglycerol, n-C12:0), EC 3.1.1.5
   H2O + 2-Acyl-sn-glycero-3-phosphoglycerol dodecanoyl <-> H+ + ddca + Glycerophosphoglycerol  (cytosol)
   Genes: VAB18032_RS23930

58. Lysophospholipase L1 (2-acylglycerophosphoethanolamine, n-C12:0) (periplasm), EC 3.1.1.5
   H2O + 1-Acyl-sn-glycero-3-phosphoethanolamine dodecanoyl <-> H+ + Glycerophosphoethanolamine + ddca  (cytosol)
   Genes: VAB18032_RS23930

59. Lysophospholipase L2 (2-acylglycerophosphoethanolamine, n-C18:1), EC 3.1.1.5
   H2O + 2-Acyl-sn-glycero-3-phosphoethanolamine octadec-11-enoyl <-> H+ + Glycerophosphoethanolamine + octadecenoate  (cytosol)
   Genes: VAB18032_RS23930

60. Lysophospholipase L2 (2-acylglycerophosphoethanolamine, n-C14:0), EC 3.1.1.5
   H2O + 2-Acyl-sn-glycero-3-phosphoethanolamine tetradecanoyl <-> H+ + Glycerophosphoethanolamine + Myristic acid  (cytosol)
   Genes: VAB18032_RS23930

61. Lysophospholipase L2 (2-acylglycerophosphoethanolamine, n-C18:0), EC 3.1.1.5
   H2O + 2-Acyl-sn-glycero-3-phosphoethanolamine (n-C18:0) <-> H+ + Glycerophosphoethanolamine + ocdca  (cytosol)
   Genes: VAB18032_RS23930

62. Lysophospholipase L1 (2-acylglycerophosphoethanolamine, n-C14:0) (periplasm), EC 3.1.1.5
   H2O + 1-Acyl-sn-glycero-3-phosphoethanolamine tetradecanoyl <-> H+ + Glycerophosphoethanolamine + Myristic acid  (cytosol)
   Genes: VAB18032_RS23930

63. sn-Glycero-3-phosphoethanolamine glycerophosphohydrolase, EC 3.1.4.2, 3.1.4.46
   H2O + Glycerophosphoethanolamine -> H+ + Glycerol-3-phosphate + Aminoethanol  (cytosol)
   Genes: VAB18032_RS29100 and VAB18032_RS15795

64. Lysophospholipase L1 (2-acylglycerophosphoethanolamine, n-C16:0) (periplasm), EC 3.1.1.5
   H2O + 1-Acyl-sn-glycero-3-phosphoethanolamine hexadecanoyl <-> H+ + Palmitate + Glycerophosphoethanolamine  (cytosol)
   Genes: VAB18032_RS23930

65. Lysophospholipase L1 (2-acylglycerophosphoglycerol, n-C16:0) (periplasm), EC 3.1.1.5
   H2O + 1-Acyl-sn-glycero-3-phosphoglycerol hexadecanoyl <-> H+ + Palmitate + Glycerophosphoglycerol  (cytosol)
   Genes: VAB18032_RS23930

66. Lysophospholipase L2 (2-acylglycerophosphoglycerol, n-C16:0), EC 3.1.1.5
   H2O + 2-Acyl-sn-glycero-3-phosphoglycerol hexadecanoyl <-> H+ + Palmitate + Glycerophosphoglycerol  (cytosol)
   Genes: VAB18032_RS23930

67. Lysophospholipase L1 (2-acylglycerophosphoglycerol, n-C18:0) (periplasm), EC 3.1.1.5
   H2O + 1-Acyl-sn-glycero-3-phosphoglycerol octadecanoyl <-> H+ + ocdca + Glycerophosphoglycerol  (cytosol)
   Genes: VAB18032_RS23930

68. Lysophospholipase L2 (2-acylglycerophosphoglycerol, n-C18:0), EC 3.1.1.5
   H2O + 2-Acyl-sn-glycero-3-phosphoglycerol octadecanoyl <-> H+ + ocdca + Glycerophosphoglycerol  (cytosol)
   Genes: VAB18032_RS23930

69. Lysophospholipase L1 (2-acylglycerophosphoglycerol, n-C14:1) (periplasm), EC 3.1.1.5
   H2O + 1-Acyl-sn-glycero-3-phosphoglycerol tetradec-7-enoyl <-> H+ + Glycerophosphoglycerol + tetradecenoate  (cytosol)
   Genes: VAB18032_RS23930

70. Lysophospholipase L2 (2-acylglycerophosphoglycerol, n-C14:0), EC 3.1.1.5
   H2O + 2-Acyl-sn-glycero-3-phosphoglycerol tetradecanoyl <-> H+ + Glycerophosphoglycerol + Myristic acid  (cytosol)
   Genes: VAB18032_RS23930

71. Lysophospholipase L2 (2-acylglycerophosphoglycerol, n-C18:1), EC 3.1.1.5
   H2O + 2-Acyl-sn-glycero-3-phosphoglycerol octadec-11-enoyl <-> H+ + Glycerophosphoglycerol + octadecenoate  (cytosol)
   Genes: VAB18032_RS23930

72. Lysophospholipase L1 (2-acylglycerophosphoglycerol, n-C12:0) (periplasm), EC 3.1.1.5
   H2O + 1-Acyl-sn-glycero-3-phosphoglycerol dodecanoyl <-> H+ + ddca + Glycerophosphoglycerol  (cytosol)
   Genes: VAB18032_RS23930

73. Lysophospholipase L1 (2-acylglycerophosphoglycerol, n-C14:0) (periplasm), EC 3.1.1.5
   H2O + 1-Acyl-sn-glycero-3-phosphoglycerol tetradecanoyl <-> H+ + Glycerophosphoglycerol + Myristic acid  (cytosol)
   Genes: VAB18032_RS23930

74. Lysophospholipase L1 (2-acylglycerophosphoglycerol, n-C18:1) (periplasm), EC 3.1.1.5
   H2O + 1-Acyl-sn-glycero-3-phosphoglycerol octadec-11-enoyl <-> H+ + Glycerophosphoglycerol + octadecenoate  (cytosol)
   Genes: VAB18032_RS23930

75. Lysophospholipase L2 (2-acylglycerophosphoglycerol, n-C16:1), EC 3.1.1.5
   H2O + 2-Acyl-sn-glycero-3-phosphoglycerol hexadec-9-enoyl <-> H+ + Glycerophosphoglycerol + hexadecenoate  (cytosol)
   Genes: VAB18032_RS23930

76. Lysophospholipase L2 (2-acylglycerophosphoethanolamine, n-C16:1), EC 3.1.1.5
   H2O + 2-Acyl-sn-glycero-3-phosphoethanolamine hexadec-9-enoyl <-> H+ + Glycerophosphoethanolamine + hexadecenoate  (cytosol)
   Genes: VAB18032_RS23930

77. Lysophospholipase L1 (2-acylglycerophosphoethanolamine, n-C14:1) (periplasm), EC 3.1.1.5
   H2O + 1-Acyl-sn-glycero-3-phosphoethanolamine tetradec-7-enoyl <-> H+ + Glycerophosphoethanolamine + tetradecenoate  (cytosol)
   Genes: VAB18032_RS23930

78. 1-tetradec-7-enoyl-sn-glycerol 3-phosphate O-acyltransferase (n-C14:1), EC 2.3.1.51
   H+ + Tetradecenoyl-ACP + 1-tetradec-7-enoyl-sn-glycerol 3-phosphate -> ACP + 1,2-ditetradec-7-enoyl-sn-glycerol 3-phosphate  (cytosol)
   Genes: VAB18032_RS06825 and VAB18032_RS23530 and VAB18032_RS24940 and VAB18032_RS24120

79. CDP-diacylglycerol synthetase (n-C14:1), EC 2.7.7.41
   CTP + 1,2-ditetradec-7-enoyl-sn-glycerol 3-phosphate <-> PPi + H+ + CDP-1,2-ditetradec-7-enoylglycerol  (cytosol)
   Genes: VAB18032_RS07150

80. Phosphatidylserine syntase (n-C14:1), EC 2.7.8.8
   L-Serine + CDP-1,2-ditetradec-7-enoylglycerol -> CMP + 2 H+ + phosphatidylserine ditetradec-7-enoyl  (cytosol)
   Genes: VAB18032_RS25715

81. Phosphatidylserine decarboxylase (n-C14:1), EC 4.1.1.65
   2 H+ + phosphatidylserine ditetradec-7-enoyl <-> CO2 + phosphatidylethanolamine ditetradec-7-enoyl  (cytosol)
   Genes: VAB18032_RS25710

82. 1-octadecanoyl-sn-glycerol 3-phosphate O-acyltransferase (n-C18:0), EC 2.3.1.51
   2 H+ + Octadecanoyl-ACP + 1-octadecanoyl-sn-glycerol 3-phosphate -> ACP + 1,2-dioctadecanoyl-sn-glycerol 3-phosphate  (cytosol)
   Genes: VAB18032_RS06825 and VAB18032_RS23530 and VAB18032_RS24940 and VAB18032_RS24120

83. CDP-diacylglycerol synthetase (n-C18:0), EC 2.7.7.41
   CTP + 1,2-dioctadecanoyl-sn-glycerol 3-phosphate <-> PPi + H+ + CDP-1,2-dioctadecanoylglycerol  (cytosol)
   Genes: VAB18032_RS07150

84. Phosphatidylserine syntase (n-C18:0), EC 2.7.8.8
   L-Serine + CDP-1,2-dioctadecanoylglycerol -> CMP + 2 H+ + phosphatidylserine dioctadecanoyl  (cytosol)
   Genes: VAB18032_RS25715

85. Phosphatidylserine decarboxylase (n-C18:0), EC 4.1.1.65
   2 H+ + phosphatidylserine dioctadecanoyl <-> CO2 + phosphatidylethanolamine dioctadecanoyl  (cytosol)
   Genes: VAB18032_RS25710

86. sn-Glycero-3-phosphocholine glycerophosphohydrolase, EC 3.1.4.2, 3.1.4.46
   H2O + Glycerophosphocholine -> H+ + Glycerol-3-phosphate + Choline  (cytosol)
   Genes: VAB18032_RS29100 and VAB18032_RS15795

87. Lysophospholipase L2 (2-acylglycerophosphoglycerol, n-C14:1), EC 3.1.1.5
   H2O + 2-Acyl-sn-glycero-3-phosphoglycerol tetradec-7-enoyl -> H+ + Glycerophosphoglycerol + tetradecenoate  (cytosol)
   Genes: VAB18032_RS23930

88. Lysophospholipase L2 (2-acylglycerophosphoethanolamine, n-C14:1), EC 3.1.1.5
   H2O + 2-Acyl-sn-glycero-3-phosphoethanolamine tetradec-7-enoyl -> H+ + Glycerophosphoethanolamine + tetradecenoate  (cytosol)
   Genes: VAB18032_RS23930

89. Lysophospholipase L1 (2-acylglycerophosphoethanolamine, n-C18:0) (periplasm), EC 3.1.1.5
   H2O + H+ + L-2-Lysophosphatidylethanolamine -> Glycerophosphoethanolamine + ocdca  (cytosol)
   Genes: VAB18032_RS23930

90. Lysophospholipase L2 (2-acylglycerophosphotidate, n-C14:1), EC 3.1.1.5
   H2O + 2-tetradec-7-enoyl-sn-glycerol 3-phosphate -> 2 H+ + Glycerol-3-phosphate + tetradecenoate  (cytosol)
   Genes: VAB18032_RS23930

Subsystem: Glycerophospholipid metabolism